Oxidative Phosphorylation in an organism or community that the file does not name
Subsystem of SRR9206212.asm1 (Gibbons-Lab/2021_microbiome_course_data), a genome-scale metabolic model of an organism or community that the file does not name. It holds 46 reactions and 65 genes.
The model file names no subsystems; reactions are grouped by the subsystem or pathway that their identifiers have in BiGG, VMH, KEGG or MetaCyc, so a group may be only a fragment of its pathway.

1. ATP synthase (four protons for one ATP) (periplasm) (ATPS4rpp), EC 3.6.3.14
   ADP [cytosol] + 4 H+ [periplasm] + Phosphate [cytosol] <-> ATP [cytosol] + H2O [cytosol] + 3 H+ [cytosol]
   Genes: (k79_764_50 and k79_764_51 and k79_764_54 and k79_764_55 and k79_764_56) or (k79_764_50 and k79_764_53 and k79_764_54 and k79_764_55 and k79_764_56)

2. Calcium transport via ABC system (CA2abc), EC 3.6.3.8
   ATP [cytosol] + Calcium [extracellular space] + H2O [cytosol] -> ADP [cytosol] + Calcium [cytosol] + H+ [cytosol] + Phosphate [cytosol]
   Genes: k79_41_41 or k79_649_9

3. Cytochrome oxidase bd (ubiquinol-8: 2 protons) (CYTBD)
   2 H+ [cytosol] + 0.5 O2 [cytosol] + Ubiquinol-8 [cytosol] -> H2O [cytosol] + 2 H+ [extracellular space] + Ubiquinone-8 [cytosol]
   Genes: k79_200_6 or (k79_200_6 and k79_200_7) or (k79_903_18 and k79_903_19 and k79_984_7 and k79_993_79) or (k79_200_6 and k79_903_18 and k79_903_19 and k79_984_7 and k79_993_79)

4. Cytochrome oxidase bd (ubiquinol-8: 2 protons) (periplasm) (CYTBDpp)
   2 H+ [cytosol] + 0.5 O2 [cytosol] + Ubiquinol-8 [cytosol] -> H2O [cytosol] + 2 H+ [periplasm] + Ubiquinone-8 [cytosol]
   Genes: k79_993_79 or (k79_200_6 and k79_993_79)

5. Cytochrome oxidase bo3 (ubiquinol-8: 4 protons) (periplasm) (CYTBO3_4pp)
   4 H+ [cytosol] + 0.5 O2 [cytosol] + Ubiquinol-8 [cytosol] -> H2O [cytosol] + 4 H+ [periplasm] + Ubiquinone-8 [cytosol]
   Genes: (k79_903_18 and k79_903_19) or (k79_903_18 and k79_984_10) or (k79_903_18 and k79_903_19 and k79_984_8)

6. Formate dehydrogenase (quinone-8) (periplasm) (FDH4pp)
   Formate [periplasm] + 2 H+ [cytosol] + Ubiquinone-8 [cytosol] -> CO2 [periplasm] + H+ [periplasm] + Ubiquinol-8 [cytosol]
   Genes: k79_151_3 or k79_342_12

7. Glycerol-3-phosphate dehydrogenase (ubiquinone-8) (G3PD5)
   Glycerol 3-phosphate + Ubiquinone-8 -> Dihydroxyacetone phosphate + Ubiquinol-8  (cytosol)
   Genes: k79_735_8

8. Hydrogenase (ubiquinone-8: 2 protons) (periplasm) (HYD1pp)
   Hydrogen [cytosol] + 2 H+ [cytosol] + Ubiquinone-8 [cytosol] -> 2 H+ [periplasm] + Ubiquinol-8 [cytosol]
   Genes: k79_764_62 and k79_764_64

9. D-lactate dehydrogenase (LDH_D2)
   D-Lactate + Ubiquinone-8 -> Pyruvate + Ubiquinol-8  (cytosol)
   Genes: k79_1018_16

10. L-Lactate dehydrogenase (ubiquinone) (L_LACD2), EC 1.1.2.3
   L-Lactate + Ubiquinone-8 -> Pyruvate + Ubiquinol-8  (cytosol)
   Genes: k79_1018_22 and k79_1018_23 and k79_1018_24

11. NADH dehydrogenase (ubiquinone-8 & 3 protons) (periplasm) (NADH16pp), EC 1.6.5.3
   4 H+ [cytosol] + NADH [cytosol] + Ubiquinone-8 [cytosol] -> 3 H+ [periplasm] + NAD+ [cytosol] + Ubiquinol-8 [cytosol]
   Genes: (k79_764_62 and k79_764_64 and k79_764_65 and k79_764_68 and k79_764_69 and k79_764_70) or (k79_764_62 and k79_764_64 and k79_764_65 and k79_764_68 and k79_764_69 and k79_764_70 and k79_764_71) or (k79_764_61 and k79_764_62 and k79_764_64 and k79_764_65 and k79_764_68 and k79_764_69 and k79_764_70 and k79_764_71)

12. NADH dehydrogenase (ubiquinone-8 ) (NADH5)
   H+ + NADH + Ubiquinone-8 -> NAD+ + Ubiquinol-8  (cytosol)
   Genes: k79_1031_2 or k79_40_31 or k79_473_59 or k79_764_71 or k79_781_15 or k79_95_11 or k79_95_30 or (k79_473_59 and k79_764_62 and k79_764_64 and k79_764_65 and k79_764_68 and k79_764_69 and k79_764_70 and k79_764_71)

13. NADPH Quinone Reductase (Ubiquinone-8) (NADPHQR2)
   H+ + NADPH + Ubiquinone-8 -> NADP+ + Ubiquinol-8  (cytosol)
   Genes: k79_661_7 or k79_781_15 or k79_990_24

14. NAD transhydrogenase (NADTRHD), EC 1.6.1.1, 1.6.1.2, 1.6.1.3
   NAD+ + NADPH -> NADH + NADP+  (cytosol)
   Genes: k79_769_1

15. Nitrate reductase (Ubiquinol-8) (NO3R1)
   2 H+ [cytosol] + Nitrate [cytosol] + Ubiquinol-8 [cytosol] -> H2O [cytosol] + 2 H+ [extracellular space] + Nitrite [cytosol] + Ubiquinone-8 [cytosol]
   Genes: k79_501_11 or (k79_501_10 and k79_501_11 and k79_501_8)

16. Nitrite Reductase (NADH) (NTRIR2x), EC 1.7.1.15, 1.7.1.4
   5 H+ + 3 NADH + Nitrite -> 2 H2O + 3 NAD+ + Ammonium  (cytosol)
   Genes: k79_1017_5 or k79_742_35 or (k79_1017_5 and k79_1017_6)

17. Nitrate reductase (Ubiquinol-8) (periplasm) (NO3R1pp)
   2 H+ [cytosol] + Nitrate [cytosol] + Ubiquinol-8 [cytosol] -> H2O [cytosol] + 2 H+ [periplasm] + Nitrite [cytosol] + Ubiquinone-8 [cytosol]
   Genes: k79_501_10 and k79_501_11 and k79_501_8 and k79_501_9

18. Polyphosphate kinase (PPK)
   ATP + Phosphate -> ADP + Diphosphate  (cytosol)
   Genes: k79_434_44

19. Polyphosphate kinase (PPK2)
   ATP + Diphosphate -> ADP + Inorganic triphosphate  (cytosol)
   Genes: k79_434_44

20. Succinate dehyrdogenase (SUCD4)
   FADH2 + Ubiquinone-8 -> FAD + Ubiquinol-8  (cytosol)
   Genes: k79_227_5 and k79_227_6

21. Succinate dehydrogenase (irreversible) (SUCDi)
   Ubiquinone-8 + Succinate -> Fumarate + Ubiquinol-8  (cytosol)
   Genes: k79_227_11 or k79_401_149

22. NAD(P) transhydrogenase (THD2), EC 1.6.1.1
   2 H+ [extracellular space] + NADH [cytosol] + NADP+ [cytosol] -> 2 H+ [cytosol] + NAD+ [cytosol] + NADPH [cytosol]
   Genes: k79_524_3

23. NAD(P) transhydrogenase (periplasm) (THD2pp), EC 1.6.1.1
   2 H+ [periplasm] + NADH [cytosol] + NADP+ [cytosol] -> 2 H+ [cytosol] + NAD+ [cytosol] + NADPH [cytosol]
   Genes: k79_769_1

24. Thioredoxin reductase (NADPH) (TRDR), EC 1.6.4.5, 1.8.1.9
   H+ + NADPH + Oxidized thioredoxin -> NADP+ + Reduced thioredoxin  (cytosol)
   Genes: k79_227_7 or k79_40_32 or k79_504_3 or k79_815_2 or k79_869_12 or (k79_227_7 and k79_869_12) or (k79_1032_15 and k79_227_7 and k79_869_12)

25. Crotonobetainyl-CoA: carnitine CoA transferase (CRNCBCT), EC 2.8.3.21
   L-Carnitine + Crotonobetainyl-CoA <-> L-Carnitinyl-CoA + Crotonobetaine  (cytosol)

26. Carnityl-CoA dehydratse (CRNCDH), EC 4.2.1.149
   L-Carnitinyl-CoA <-> Crotonobetainyl-CoA + H2O  (cytosol)
   Genes: k79_927_10

27. Ubiquinol   cytochrome c reductase (CYO1_KT)
   2 Ferricytochrome c C42H52FeN8O6S2 [cytosol] + 2 H+ [cytosol] + Ubiquinol-8 [cytosol] -> 2 Ferrocytochrome c C42H53FeN8O6S2 [cytosol] + 2 H+ [periplasm] + Ubiquinone-8 [cytosol]

28. CYO1b
   2 Ferrocytochrome c C42H53FeN8O6S2 + 0.5 O2 -> 2 Ferricytochrome c C42H52FeN8O6S2 + H2O  (cytosol)
   Genes: k79_903_19 and k79_984_9

29. Cytochrome c oxidase aa3  2 protons1 electron    periplasm (CYTCAA3pp)
   2 Ferrocytochrome c C42H53FeN8O6S2 [cytosol] + 2 H+ [cytosol] + 0.5 O2 [cytosol] -> 2 Ferricytochrome c C42H52FeN8O6S2 [cytosol] + H2O [cytosol] + 2 H+ [periplasm]
   Genes: k79_984_8 and k79_984_9

30. Cytochrome oxidase bd (menaquinol-8: 2 protons) (periplasm) (CYTBD2pp)
   2 H+ [cytosol] + Menaquinol 8 [cytosol] + 0.5 O2 [cytosol] -> H2O [cytosol] + 2 H+ [periplasm] + Menaquinone 8 [cytosol]
   Genes: (k79_200_6 and k79_993_79) or (k79_200_7 and k79_200_8 and k79_993_78 and k79_993_79)

31. Formate Dehydrogenase (menaquinone-8) (periplasm) (FDH5pp)
   Formate [periplasm] + 2 H+ [cytosol] + Menaquinone 8 [cytosol] -> CO2 [periplasm] + H+ [periplasm] + Menaquinol 8 [cytosol]
   Genes: k79_151_3 or k79_342_12

32. Dimethyl sulfoxide reductase (Menaquinol 8) (periplasm) (DMSOR1pp)
   Dimethyl sulfoxide [periplasm] + Menaquinol 8 [cytosol] -> Dimethyl sulfide [periplasm] + H2O [periplasm] + Menaquinone 8 [cytosol]
   Genes: k79_501_10

33. Glycerol-3-phosphate dehydrogenase (menaquinone-8) (G3PD6)
   Glycerol 3-phosphate + Menaquinone 8 -> Dihydroxyacetone phosphate + Menaquinol 8  (cytosol)
   Genes: k79_735_8

34. Nitrate reductase (Menaquinol-8) (NO3R2)
   2 H+ [cytosol] + Menaquinol 8 [cytosol] + Nitrate [cytosol] -> H2O [cytosol] + 2 H+ [extracellular space] + Menaquinone 8 [cytosol] + Nitrite [cytosol]
   Genes: k79_342_12 or (k79_501_10 and k79_501_11 and k79_501_8)

35. L-Lactate dehydrogenase (menaquinone) (L_LACD3), EC 1.1.2.3
   L-Lactate + Menaquinone 8 -> Menaquinol 8 + Pyruvate  (cytosol)
   Genes: k79_1018_22 and k79_1018_23 and k79_1018_24

36. Nitrate reductase (Menaquinol-8) (periplasm) (NO3R2pp)
   2 H+ [cytosol] + Menaquinol 8 [cytosol] + Nitrate [cytosol] -> H2O [cytosol] + 2 H+ [periplasm] + Menaquinone 8 [cytosol] + Nitrite [cytosol]
   Genes: (k79_501_10 and k79_501_11) or (k79_501_10 and k79_501_11 and k79_501_8 and k79_501_9)

37. NADH dehydrogenase (menaquinone-8 & 0 protons) (NADH10)
   H+ + Menaquinone 8 + NADH -> Menaquinol 8 + NAD+  (cytosol)
   Genes: k79_1031_2 or k79_473_59 or k79_95_30 or (k79_473_59 and k79_764_62 and k79_764_64 and k79_764_65 and k79_764_68 and k79_764_69 and k79_764_70 and k79_764_71) or (k79_764_61 and k79_764_62 and k79_764_63 and k79_764_64 and k79_764_65 and k79_764_67 and k79_764_69 and k79_764_70 and k79_764_71)

38. Quinol monooxygenase (menaquinol 8) (QMO3)
   Menaquinol 8 + 2 O2 -> 2 H+ + Menaquinone 8 + 2 Superoxide anion  (cytosol)

39. NADH dehydrogenase (menaquinone-8 & 3 protons) (periplasm) (NADH17pp), EC 1.6.5.3
   4 H+ [cytosol] + Menaquinone 8 [cytosol] + NADH [cytosol] -> 3 H+ [periplasm] + Menaquinol 8 [cytosol] + NAD+ [cytosol]
   Genes: (k79_764_62 and k79_764_64 and k79_764_65 and k79_764_68 and k79_764_69 and k79_764_70) or (k79_764_62 and k79_764_64 and k79_764_65 and k79_764_68 and k79_764_69 and k79_764_70 and k79_764_71)

40. Trimethylamine N-oxide reductase (menaquinol 8) (periplasm) (TMAOR1pp)
   H+ [periplasm] + Menaquinol 8 [cytosol] + Trimethylamine N-oxide [periplasm] -> H2O [periplasm] + Menaquinone 8 [cytosol] + Trimethylamine [periplasm]
   Genes: k79_501_11

41. NADPH Quinone Reductase (Menaquinone-8) (NADPHQR3)
   H+ + Menaquinone 8 + NADPH -> Menaquinol 8 + NADP+  (cytosol)
   Genes: k79_40_32 or k79_990_24

42. Dimethyl sulfoxide reductase (Demethylmenaquinol 8) (periplasm) (DMSOR2pp)
   2-Demethylmenaquinol 8 [cytosol] + Dimethyl sulfoxide [periplasm] -> 2-Demethylmenaquinone 8 [cytosol] + Dimethyl sulfide [periplasm] + H2O [periplasm]
   Genes: k79_501_10

43. NADH dehydrogenase (demethylmenaquinone-8 & 3 protons) (periplasm) (NADH18pp), EC 1.6.5.3
   2-Demethylmenaquinone 8 [cytosol] + 4 H+ [cytosol] + NADH [cytosol] -> 2-Demethylmenaquinol 8 [cytosol] + 3 H+ [periplasm] + NAD+ [cytosol]
   Genes: (k79_764_62 and k79_764_64 and k79_764_65 and k79_764_68 and k79_764_69 and k79_764_70) or (k79_764_62 and k79_764_64 and k79_764_65 and k79_764_68 and k79_764_69 and k79_764_70 and k79_764_71)

44. Trimethylamine N-oxide reductase (demethylmenaquinol 8) (periplasm) (TMAOR2pp)
   2-Demethylmenaquinol 8 [cytosol] + H+ [periplasm] + Trimethylamine N-oxide [periplasm] -> 2-Demethylmenaquinone 8 [cytosol] + H2O [periplasm] + Trimethylamine [periplasm]
   Genes: k79_501_11

45. NADH dehydrogenase (demethylmenaquinone-8 & 0 protons) (NADH9)
   2-Demethylmenaquinone 8 + H+ + NADH -> 2-Demethylmenaquinol 8 + NAD+  (cytosol)
   Genes: k79_1031_2 or k79_473_59 or k79_95_30 or (k79_473_59 and k79_764_62 and k79_764_64 and k79_764_65 and k79_764_68 and k79_764_69 and k79_764_70 and k79_764_71) or (k79_764_61 and k79_764_62 and k79_764_63 and k79_764_64 and k79_764_65 and k79_764_67 and k79_764_69 and k79_764_70 and k79_764_71)

46. NADPH Quinone Reductase (2-Demethylmenaquinone-8) (NADPHQR4)
   2-Demethylmenaquinone 8 + H+ + NADPH -> 2-Demethylmenaquinol 8 + NADP+  (cytosol)
   Genes: k79_990_24

Genes: k79_764_50, k79_764_51, k79_764_54, k79_764_55, k79_764_56, k79_764_53, k79_41_41, k79_649_9, k79_927_10, k79_903_19, k79_984_9, k79_200_6, k79_200_7, k79_903_18, k79_984_7, k79_993_79, k79_200_8, k79_993_78, k79_984_10, k79_984_8, k79_501_10, k79_151_3, k79_342_12, k79_735_8, k79_764_62, k79_764_64, k79_1018_16, k79_1018_22, k79_1018_23, k79_1018_24, k79_1031_2, k79_473_59, k79_95_30, k79_764_65, k79_764_68, k79_764_69, k79_764_70, k79_764_71, k79_764_61, k79_764_63, k79_764_67, k79_40_31, k79_781_15, k79_95_11, k79_661_7, k79_990_24, k79_40_32, k79_769_1, k79_501_11, k79_501_8, k79_501_9, k79_1017_5, k79_742_35, k79_1017_6, k79_434_44, k79_227_5, k79_227_6, k79_227_11, k79_401_149, k79_524_3, k79_227_7, k79_504_3, k79_815_2, k79_869_12, k79_1032_15